One subsystem of outputC (diCenzo-GC/Tn-Core), a genome-scale metabolic model of an organism or community that the file does not name: 12 reactions and 11 genes.
The model file names no subsystems; reactions are grouped by the subsystem or pathway that their identifiers have in BiGG, VMH, KEGG or MetaCyc, so a group may be only a fragment of its pathway.

reaction | equation | compartment | EC | gene rule | PMID
2-Deoxy-D-ribose 1-phosphate 1,5-phosphomutase | deoxyribose-1-phosphate <=> deoxyribose-5-phosphate | cytosol | 5.4.2.7 | smc04119 | -
beta-D-Glucose-6-phosphate:NADP+ 1-oxoreductase | NADP + beta-D-Glucose 6-phosphate <=> H+ + NADPH + 6-phospho-D-glucono-1-5-lactone | cytosol | 1.1.1.49 | smc03070 | -
6-Phospho-D-glucono-1,5-lactone lactonohydrolase | H2O + 6-phospho-D-glucono-1-5-lactone => H+ + 6-Phospho-D-gluconate | cytosol | 3.1.1.31 | smc03069 | -
6-Phospho-D-gluconate hydro-lyase | 6-Phospho-D-gluconate => H2O + 2-Keto-3-deoxy-6-phosphogluconate | cytosol | 4.2.1.12 | smc03068 | -
2-dehydro-3-deoxy-D-gluconate-6-phosphate | 2-Keto-3-deoxy-6-phosphogluconate <=> Glyceraldehyde3-phosphate + Pyruvate | cytosol | 4.1.2.-, 4.1.2.14 | smc03153 | -
Sedoheptulose-7-phosphate:D-glyceraldehyde-3-phosphate | Glyceraldehyde3-phosphate + Sedoheptulose7-phosphate <=> D-Xylulose5-phosphate + ribose-5-phosphate | cytosol | 2.2.1.1 | smc03978 | -
ATP:D-ribose 5-phosphotransferase | ATP + D-Ribose <=> ADP + ribose-5-phosphate | cytosol | 2.7.1.15 | smc01103 | -
ATP:D-ribose-5-phosphate pyrophosphotransferase | ATP + ribose-5-phosphate <=> AMP + PRPP | cytosol | 2.7.6.1 | smc02686 | -
D-Ribose-5-phosphate ketol-isomerase | ribose-5-phosphate <=> D-Ribulose5-phosphate | cytosol | 5.3.1.6 | smc00152 | -
D-Ribulose-5-phosphate 3-epimerase | D-Ribulose5-phosphate <=> D-Xylulose5-phosphate | cytosol | 5.1.3.1 | smc00511 | -
D-Ribose 1,5-phosphomutase | Ribose 1-phosphate <=> ribose-5-phosphate | cytosol | 5.4.2.2, 5.4.2.7 | smc04119 | -
Sedoheptulose-7-phosphate:D-glyceraldehyde-3-phosphate | Glyceraldehyde3-phosphate + Sedoheptulose7-phosphate <=> D-fructose-6-phosphate + D-Erythrose4-phosphate | cytosol | 2.2.1.2 | smc02495 | -

Genes: smc03978, smc02495, smc00511, smc04119, smc03070, smc03068, smc01103, smc03153, smc02686, smc00152, smc03069

Subsystem: Pentose phosphate pathway